OptFlux repository model iPC815: Reactions with no subsystem
Organism: an organism that the file does not name
52 reactions and 12 genes.

1. enoyl-[acyl-carrier-protein] reductase (NADH) (n-C18:1) (EAR181x), EC 1.3.1.9
   H+ + NADH + trans-3-cis-11-vacceoyl-[acyl-carrier protein] → NAD+ + cis-octadec-11-enoyl-[acyl-carrier protein] (n-C18:1)  (cytosol)

2. enoyl-[acyl-carrier-protein] reductase (NADPH) (n-C18:1) (EAR181y), EC 1.3.1.10
   H+ + trans-3-cis-11-vacceoyl-[acyl-carrier protein] + NADPH → NADP+ + cis-octadec-11-enoyl-[acyl-carrier protein] (n-C18:1)  (cytosol)

3. enoyl-[acyl-carrier-protein] reductase (NADH) (n-C14:1) (EAR141x), EC 1.3.1.9
   H+ + NADH + trans-3-cis-7-myristoleoyl-[acyl-carrier protein] → NAD+ + cis-tetradec-7-enoyl-[acyl-carrier protein] (n-C14:1)  (cytosol)

4. enoyl-[acyl-carrier-protein] reductase (NADPH) (n-C14:1) (EAR141y), EC 1.3.1.10
   H+ + trans-3-cis-7-myristoleoyl-[acyl-carrier protein] + NADPH → NADP+ + cis-tetradec-7-enoyl-[acyl-carrier protein] (n-C14:1)  (cytosol)

5. enoyl-[acyl-carrier-protein] reductase (NADH) (n-C8:0) (EAR80x), EC 2.3.1.-
   H+ + NADH + trans-Oct-2-enoyl-[acyl-carrier protein] → NAD+ + Octanoyl-ACP (n-C8:0ACP)  (cytosol)

6. 5-methylthioribose kinase (MTRK), EC 2.7.1.100
   ATP + 5-Methylthio-D-ribose → ADP + 5-Methylthio-5-deoxy-D-ribose 1-phosphate + H+  (cytosol)

7. methylthioribose-1-phosphate isomerase (MTRI), EC 5.3.1.23
   5-Methylthio-5-deoxy-D-ribose 1-phosphate ⇌ 5-Methylthio-5-deoxy-D-ribulose 1-phosphate  (cytosol)

8. methylthioribulose-1-phosphate dehydratase (MDRPD), EC 4.2.1.109
   5-Methylthio-5-deoxy-D-ribulose 1-phosphate → H2O + 2,3-diketo-5-methylthio-1-phosphopentane  (cytosol)

9. 2;3-diketo-5-methylthiopentyl-1-phosphate enolase (23DK5MPPISO), EC 3.1.3.77, 5.3.2.5
   2,3-diketo-5-methylthio-1-phosphopentane ⇌ 2-Hydroxy-3-keto-5-methylthiopentenyl-1-phosphate  (cytosol)

10. 2-hydroxy-3-keto-5-methylthiopentenyl-1-phosphate phosphatase (2OH3K5MPPISO), EC 3.1.3.77, 3.1.3.87
   2-Hydroxy-3-keto-5-methylthiopentenyl-1-phosphate + H2O ⇌ 1,2-Dihydroxy-5-(methylthio)pent-1-en-3-one + Phosphate  (cytosol)

11. 1;2-dihydroxy-3-keto-5-methylthiopentene dioxygenase (ARD), EC 1.13.11.54
   1,2-Dihydroxy-5-(methylthio)pent-1-en-3-one + O2 → 2-keto-4-methylthiobutyrate + 2 H+ + Formate  (cytosol)

12. aromatic amino acid aminotransferase (UNK3), EC 2.6.1.5, 2.6.1.57
   2-keto-4-methylthiobutyrate + L-Glutamate → L-Methionine + 2-Oxoglutarate  (cytosol)
   Genes: YPO0322

13. 37C biomass (biomass_37C)
   0.00013 NADP+ [cytosol] + 0.05 5-Methyltetrahydrofolate [cytosol] + 0.0054 phosphatidylethanolamine (dioctadec-11-enoyl; n-C18:1) [periplasm] + 3e-06 Succinyl-CoA [cytosol] + 0.25 L-Lysine [cytosol] + 0.0004 NADPH [cytosol] + 0.003 UDPglucose [cytosol] + 0.0058 phosphatidylethanolamine (ditetradecanoyl; n-C14:0) [periplasm] + 0.52 L-Serine [cytosol] + 0.25 L-arginine [cytosol] + 0.32 L-Proline [cytosol] + 0.931 L-Alanine [cytosol] + 0.0247 dATP [cytosol] + 0.00088 Phosphatidylglycerol (ditetradecanoyl; n-C14:0) [periplasm] + 0.0254 dCTP [cytosol] + 0.14 L-Methionine [cytosol] + 0.0025 cardiolipin (tetrahexadecanoyl; n-C16:0) [periplasm] + 0.69 L-Leucine [cytosol] + 0.32 L-Aspartate [cytosol] + 45.5608 H2O [cytosol] + 0.126 CTP [cytosol] + 45.7318 ATP [cytosol] + 0.0011 Phosphatidylglycerol (dihexadec-9-enoyl; n-C16:1) [periplasm] + 0.001 AMP [cytosol] + 0.0011 cardiolipin (tetrahexadec-9-enoyl; n-C16:1) [periplasm] + 5e-05 Acetyl-CoA [cytosol] + 0.00082 Phosphatidylglycerol (dioctadec-11-enoyl; n-C18:1) [periplasm] + 0.0025 Phosphatidylglycerol (dihexadecanoyl; n-C16:0) [periplasm] + 0.38 L-Threonine [cytosol] + 0.19 L-Phenylalanine [cytosol] + 0.053 L-Tryptophan [cytosol] + 0.203 GTP [cytosol] + 0.31 L-Glutamate [cytosol] + 0.13 L-Tyrosine [cytosol] + 6e-06 CoA [cytosol] + 0.004 LPS with tetraacyl lipidA [cytosol] + 0.5 L-Valine [cytosol] + 0.27 L-Glutamine [cytosol] + 0.12 L-Histidine [cytosol] + 0.39 L-Isoleucine [cytosol] + 0.00081 cardiolipin (tetraoctadec-11-enoyl; n-C18:1) [periplasm] + 0.91 Glycine [cytosol] + 1e-05 FAD [cytosol] + 0.26 L-Asparagine [cytosol] + 0.136 UTP [cytosol] + 0.017 phosphatidylethanolamine (dihexadecanoyl; n-C16:0) [periplasm] + 0.0254 dGTP [cytosol] + 0.0247 dTTP [cytosol] + 0.007 Spermidine [cytosol] + 0.00086 cardiolipin (tetratetradecanoyl; n-C14:0) [periplasm] + 0.00215 NAD+ [cytosol] + 0.154 Glycogen C6H10O5 [cytosol] + 5e-05 NADH [cytosol] + 0.0073 phosphatidylethanolamine (dihexadec-9enoyl; n-C16:1) [periplasm] + 0.073 L-Cysteine [cytosol] + 0.035 Putrescine [cytosol] → 45.5608 ADP [cytosol] + 45.5603 H+ [cytosol] + 0.7302 Diphosphate [cytosol] + 45.5628 Phosphate [cytosol]

14. 25C biomass (biomass_25C)
   0.00013 NADP+ [cytosol] + 0.05 5-Methyltetrahydrofolate [cytosol] + 0.011 phosphatidylethanolamine (dioctadec-11-enoyl; n-C18:1) [periplasm] + 3e-06 Succinyl-CoA [cytosol] + 0.25 L-Lysine [cytosol] + 0.003 UDPglucose [cytosol] + 0.0004 NADPH [cytosol] + 0.0064 phosphatidylethanolamine (ditetradecanoyl; n-C14:0) [periplasm] + 0.52 L-Serine [cytosol] + 0.25 L-arginine [cytosol] + 0.001 LPS with hexaacyl lipidA [cytosol] + 0.931 L-Alanine [cytosol] + 0.32 L-Proline [cytosol] + 0.0247 dATP [cytosol] + 0.0008 Phosphatidylglycerol (ditetradecanoyl; n-C14:0) [periplasm] + 0.0254 dCTP [cytosol] + 0.14 L-Methionine [cytosol] + 0.002 cardiolipin (tetrahexadecanoyl; n-C16:0) [periplasm] + 0.69 L-Leucine [cytosol] + 0.32 L-Aspartate [cytosol] + 45.5608 H2O [cytosol] + 0.126 CTP [cytosol] + 45.7318 ATP [cytosol] + 0.002 Phosphatidylglycerol (dihexadec-9-enoyl; n-C16:1) [periplasm] + 0.001 AMP [cytosol] + 0.0028 cardiolipin (tetrahexadec-9-enoyl; n-C16:1) [periplasm] + 5e-05 Acetyl-CoA [cytosol] + 0.0014 Phosphatidylglycerol (dioctadec-11-enoyl; n-C18:1) [periplasm] + 0.0014 Phosphatidylglycerol (dihexadecanoyl; n-C16:0) [periplasm] + 0.38 L-Threonine [cytosol] + 0.19 L-Phenylalanine [cytosol] + 0.001 LPS with pentaacyl lipidA [cytosol] + 0.13 L-Tyrosine [cytosol] + 0.053 L-Tryptophan [cytosol] + 0.203 GTP [cytosol] + 0.31 L-Glutamate [cytosol] + 6e-06 CoA [cytosol] + 0.002 LPS with tetraacyl lipidA [cytosol] + 0.5 L-Valine [cytosol] + 0.27 L-Glutamine [cytosol] + 0.12 L-Histidine [cytosol] + 0.39 L-Isoleucine [cytosol] + 0.002 cardiolipin (tetraoctadec-11-enoyl; n-C18:1) [periplasm] + 0.91 Glycine [cytosol] + 0.26 L-Asparagine [cytosol] + 1e-05 FAD [cytosol] + 0.136 UTP [cytosol] + 0.011 phosphatidylethanolamine (dihexadecanoyl; n-C16:0) [periplasm] + 0.0254 dGTP [cytosol] + 0.0247 dTTP [cytosol] + 0.007 Spermidine [cytosol] + 0.00215 NAD+ [cytosol] + 0.0011 cardiolipin (tetratetradecanoyl; n-C14:0) [periplasm] + 0.154 Glycogen C6H10O5 [cytosol] + 5e-05 NADH [cytosol] + 0.016 phosphatidylethanolamine (dihexadec-9enoyl; n-C16:1) [periplasm] + 0.073 L-Cysteine [cytosol] + 0.035 Putrescine [cytosol] → 45.5608 ADP [cytosol] + 45.5603 H+ [cytosol] + 0.7302 Diphosphate [cytosol] + 45.5628 Phosphate [cytosol]

15. enolase-phosphatase E1 (ENOPH), EC 3.1.3.77
   H2O + 2,3-diketo-5-methylthio-1-phosphopentane → 1,2-Dihydroxy-5-(methylthio)pent-1-en-3-one + Phosphate  (cytosol)

16. enoyl-[acyl-carrier-protein] reductase (NADPH) (n-C14:0) (EAR140y), EC 2.3.1.86
   H+ + trans-Tetradec-2-enoyl-[acyl-carrier protein] + NADPH → NADP+ + Myristoyl-ACP (n-C14:0ACP)  (cytosol)

17. enoyl-[acyl-carrier-protein] reductase (NADH) (n-C14:0) (EAR140x), EC 2.3.1.-
   H+ + NADH + trans-Tetradec-2-enoyl-[acyl-carrier protein] → NAD+ + Myristoyl-ACP (n-C14:0ACP)  (cytosol)

18. enoyl-[acyl-carrier-protein] reductase (NADPH) (n-C8:0) (EAR80y), EC 2.3.1.86
   H+ + trans-Oct-2-enoyl-[acyl-carrier protein] + NADPH → NADP+ + Octanoyl-ACP (n-C8:0ACP)  (cytosol)

19. Nicotinate-mononucleotide adenylyltransferase (NADS1), EC 6.3.1.5, 6.3.5.1
   ATP + Deamino-NAD+ + Ammonium → NAD+ + AMP + H+ + Diphosphate  (cytosol)
   Genes: YPO2912

20. Nicotinate-mononucleotide adenylyltransferase (NADS2), EC 6.3.5.1
   ATP + L-Glutamine + Deamino-NAD+ + H2O → NAD+ + H+ + AMP + Diphosphate + L-Glutamate  (cytosol)
   Genes: YPO2912

21. enoyl-[acyl-carrier-protein] reductase (NADPH) (n-C4:0) (EAR40y), EC 2.3.1.86
   H+ + But-2-enoyl-[acyl-carrier protein] + NADPH → NADP+ + Butyryl-ACP (n-C4:0ACP)  (cytosol)

22. enoyl-[acyl-carrier-protein] reductase (NADH) (n-C4:0) (EAR40x), EC 2.3.1.-
   H+ + But-2-enoyl-[acyl-carrier protein] + NADH → NAD+ + Butyryl-ACP (n-C4:0ACP)  (cytosol)

23. urea transporter (UREAtex)
   Urea [extracellular] ⇌ Urea [periplasm]
   Genes: YPO2672

24. urea transporter (UREAtpp)
   Urea [periplasm] ⇌ Urea [cytosol]
   Genes: YPO2672

25. ornithine cyclodeaminase (ORNCD), EC 4.3.1.12
   Ornithine ⇌ L-Proline + Ammonium  (cytosol)
   Genes: YPO4090

26. enoyl-[acyl-carrier-protein] reductase (NADH) (n-C18:0) (EAR180x), EC 1.3.1.9
   H+ + NADH + trans-octadec-2-enoyl-[acyl-carrier protein] → NAD+ + Octadecanoyl-ACP (n-C18:0ACP)  (cytosol)

27. enoyl-[acyl-carrier-protein] reductase (NADPH) (n-C18:0) (EAR180y), EC 1.3.1.10
   H+ + trans-octadec-2-enoyl-[acyl-carrier protein] + NADPH → NADP+ + Octadecanoyl-ACP (n-C18:0ACP)  (cytosol)

28. enoyl-[acyl-carrier-protein] reductase (NADH) (n-C10:0) (EAR100x), EC 2.3.1.-
   H+ + NADH + trans-Dec-2-enoyl-[acyl-carrier protein] → NAD+ + Decanoyl-ACP (n-C10:0ACP)  (cytosol)

29. enoyl-[acyl-carrier-protein] reductase (NADPH) (n-C10:0) (EAR100y), EC 2.3.1.86
   H+ + NADPH + trans-Dec-2-enoyl-[acyl-carrier protein] → NADP+ + Decanoyl-ACP (n-C10:0ACP)  (cytosol)

30. glucose-1-phosphate uridylyltransferase (GALUi), EC 2.7.7.64, 2.7.7.9
   H+ + D-Glucose 1-phosphate + UTP → Diphosphate + UDPglucose  (cytosol)
   Genes: YPO1539 and YPO1540

31. enoyl-[acyl-carrier-protein] reductase (NADH) (n-C6:0) (EAR60x), EC 2.3.1.-
   H+ + NADH + trans-Hex-2-enoyl-[acyl-carrier protein] → NAD+ + Hexanoyl-ACP (n-C6:0ACP)  (cytosol)

32. enoyl-[acyl-carrier-protein] reductase (NADPH) (n-C6:0) (EAR60y), EC 2.3.1.86
   H+ + NADPH + trans-Hex-2-enoyl-[acyl-carrier protein] → NADP+ + Hexanoyl-ACP (n-C6:0ACP)  (cytosol)

33. diguanylate cyclase (DGUNC)
   2 GTP → 2 Diphosphate + cyclic diguanosine monophosphate  (cytosol)
   Genes: (YPO0425 or YPO0410) or YPO0411

34. 3,5-cyclic-nucleotide phosphodiesterase (CDGUNPD)
   cyclic diguanosine monophosphate + H2O → H+ + 5-Phosphoguanylyl(3->5)guanosine  (cytosol)
   Genes: YPO3996

35. enoyl-[acyl-carrier-protein] reductase (NADH) (n-C16:0) (EAR160x), EC 1.3.1.9
   H+ + NADH + trans-Hexadec-2-enoyl-[acyl-carrier protein] → NAD+ + Palmitoyl-ACP (n-C16:0ACP)  (cytosol)

36. enoyl-[acyl-carrier-protein] reductase (NADPH) (n-C16:0) (EAR160y), EC 1.3.1.10
   H+ + trans-Hexadec-2-enoyl-[acyl-carrier protein] + NADPH → NADP+ + Palmitoyl-ACP (n-C16:0ACP)  (cytosol)

37. enoyl-[acyl-carrier-protein] reductase (NADPH) (n-C16:1) (EAR161y), EC 1.3.1.10
   H+ + NADPH + trans-3-cis-9-palmitoleoyl-[acyl-carrier protein] → NADP+ + cis-hexadec-9-enoyl-[acyl-carrier protein] (n-C16:1)  (cytosol)

38. enoyl-[acyl-carrier-protein] reductase (NADH) (n-C16:1) (EAR161x), EC 1.3.1.9
   H+ + NADH + trans-3-cis-9-palmitoleoyl-[acyl-carrier protein] → NAD+ + cis-hexadec-9-enoyl-[acyl-carrier protein] (n-C16:1)  (cytosol)

39. Glycolate oxidase (GLYCTO3)
   Menaquinone 8 + Glycolate → Menaquinol 8 + Glyoxylate  (cytosol)

40. Glycolate oxidase (GLYCTO4)
   2-Demethylmenaquinone 8 + Glycolate → 2-Demethylmenaquinol 8 + Glyoxylate  (cytosol)

41. Glycolate oxidase (GLYCTO2)
   Ubiquinone-8 + Glycolate → Ubiquinol-8 + Glyoxylate  (cytosol)

42. CDP-diglyceride synthase (DASYN120), EC 2.7.7.41
   H+ + CTP + 1;2-didodecanoyl-sn-glycerol 3-phosphate → CDP-1;2-didodecanoylglycerol + Diphosphate  (cytosol)
   Genes: YPO1050 or YPO2816

43. CDP-diglyceride synthase (DASYN140), EC 2.7.7.41
   H+ + 1;2-ditetradecanoyl-sn-glycerol 3-phosphate + CTP → Diphosphate + CDP-1;2-ditetradecanoylglycerol  (cytosol)
   Genes: YPO1050 or YPO2816

44. CDP-diglyceride synthase (DASYN141), EC 2.7.7.41
   H+ + CTP + 1;2-ditetradec-7-enoyl-sn-glycerol 3-phosphate → Diphosphate + CDP-1;2-ditetradec-7-enoylglycerol  (cytosol)
   Genes: YPO1050 or YPO2816

45. enoyl-[acyl-carrier-protein] reductase (NADPH) (n-C12:1) (EAR121y), EC 1.3.1.10
   H+ + trans-3-cis-5-dodecenoyl-[acyl-carrier protein] + NADPH → cis-dodec-5-enoyl-[acyl-carrier protein] (n-C12:1) + NADP+  (cytosol)

46. enoyl-[acyl-carrier-protein] reductase (NADH) (n-C12:1) (EAR121x), EC 1.3.1.9
   H+ + NADH + trans-3-cis-5-dodecenoyl-[acyl-carrier protein] → cis-dodec-5-enoyl-[acyl-carrier protein] (n-C12:1) + NAD+  (cytosol)

47. CDP-diglyceride synthase (DASYN160), EC 2.7.7.41
   H+ + 1;2-dihexadecanoyl-sn-glycerol 3-phosphate + CTP → Diphosphate + CDP-1;2-dihexadecanoylglycerol  (cytosol)
   Genes: YPO1050 or YPO2816

48. CDP-diglyceride synthase (DASYN161), EC 2.7.7.41
   H+ + 1;2-dihexadec-9-enoyl-sn-glycerol 3-phosphate + CTP → Diphosphate + CDP-1;2-dihexadec-9-enoylglycerol  (cytosol)
   Genes: YPO1050 or YPO2816

49. enoyl-[acyl-carrier-protein] reductase (NADPH) (n-C12:0) (EAR120y), EC 2.3.1.86
   H+ + trans-Dodec-2-enoyl-[acyl-carrier protein] + NADPH → NADP+ + Dodecanoyl-ACP (n-C12:0ACP)  (cytosol)

50. enoyl-[acyl-carrier-protein] reductase (NADH) (n-C12:0) (EAR120x), EC 2.3.1.-
   H+ + NADH + trans-Dodec-2-enoyl-[acyl-carrier protein] → NAD+ + Dodecanoyl-ACP (n-C12:0ACP)  (cytosol)

51. CDP-diglyceride synthase (DASYN180), EC 2.7.7.41
   H+ + 1;2-dioctadecanoyl-sn-glycerol 3-phosphate + CTP → Diphosphate + CDP-1;2-dioctadecanoylglycerol  (cytosol)
   Genes: YPO1050 or YPO2816

52. CDP-diglyceride synthase (DASYN181), EC 2.7.7.41
   H+ + 1;2-dioctadec-11-enoyl-sn-glycerol 3-phosphate + CTP → Diphosphate + CDP-1;2-dioctadec-11-enoylglycerol  (cytosol)
   Genes: YPO1050 or YPO2816